One subsystem of AGORA2 Escherichia coli 95 0183, a genome-scale metabolic model of Escherichia coli 95 0183, version 2.01: 5 reactions and 6 genes.

1. Dimethylallyltranstransferase, EC 2.5.1.1
   Dimethylallyl diphosphate + Isopentenyl diphosphate → Geranyl diphosphate + Diphosphate  (cytosol)
   Genes: unknown genes and (EC950183_RS22145 or WP_000347215.1) and (WP_001047341.1 or EC950183_RS06480)

2. Geranyltranstransferase, EC 2.5.1.10
   Geranyl diphosphate + Isopentenyl diphosphate → Farnesyl diphosphate + Diphosphate  (cytosol)
   Genes: unknown genes and (WP_000347215.1 or EC950183_RS22145) and (EC950183_RS06480 or WP_001047341.1)) or (WP_000347215.1 or EC950183_RS22145)

3. Farnesyltranstransferase, EC 2.5.1.29
   Farnesyl diphosphate + Isopentenyl diphosphate → 2-trans,6-trans,10-trans-geranylgeranyl diphosphate(3-) + Diphosphate  (cytosol)
   Genes: WP_001047341.1 or EC950183_RS06480

4. Farnesyltranstransferase (Trans, Trans, Cis-Geranylgeranyl Diphosphate-Generating), EC 2.5.1.-
   Farnesyl diphosphate + Isopentenyl diphosphate → Diphosphate + trans,trans,cis-Geranylgeranyl diphosphate  (cytosol)
   Genes: EC950183_RS23580

5. Squalene epoxidase (nad[c])
   H+ + NADH + O2 + squalene → (S)-2,3-epoxysqualene + H2O + NAD+  (cytosol)
   Genes: WP_000649827.1

Subsystem: Cholesterol metabolism